AGORA2 Streptococcus agalactiae CCUG 39096 A: Methionine and cysteine metabolism
Organism: Streptococcus agalactiae CCUG 39096 A
23 reactions and 28 genes.

- Acetyl-CoA + L-homoserine <-> O-Acetyl-L-homoserine + Coenzyme A in the cytosol. homoserine O-trans-acetylase (EC 2.3.1.31), no gene assigned. MetaNetX MNXR3046.
- O-Acetyl-L-homoserine + Reduced thioredoxin + thiosulfate(2-) <-> Acetate + proton + L-homocysteine + Sulfite + Oxidized thioredoxin in the cytosol. O-Acetyl-L-homoserine acetate-lyase (EC 2.5.1.49), no gene assigned. MetaNetX MNXR93985.
- O-Acetyl-L-serine + Reduced thioredoxin + thiosulfate(2-) <-> Acetate + L-cysteine + proton + Sulfite + Oxidized thioredoxin in the cytosol. cysteine synthase (Thiosulfate) (EC 2.5.1.47), encoded by SAG0067_RS120120. MetaNetX MNXR82091.
- L-cysteine + Water -> Hydrogen sulfide + Ammonium + Pyruvate in the cytosol. Cysteine Desulfhydrase (EC 4.4.1.1), encoded by SAG0067_RS115225 or WP_000568316.1. MetaNetX MNXR82085.
- O-Acetyl-L-serine + Hydrogen sulfide -> Acetate + L-cysteine + proton in the cytosol. cysteine synthase (EC 2.5.1.47), encoded by 1154816.3.249_5.peg. MetaNetX MNXR30965.
- 3-Sulfolactate <-> proton + Pyruvate + Sulfite in the cytosol. 3-sulfolactate bisulfite-lyase, encoded by SAG0067_RS113115 or gloA.
- 3-mercaptopyruvate + Sulfite -> Pyruvate + thiosulfate(2-) in the cytosol. 3-Mercaptopyruvate:Cyanide Sulfurtransferase (EC 2.8.1.2), encoded by SAG0067_RS117380. Rhea 21743; KEGG R03105.
- L-Methionine Sulfoxide + Reduced thioredoxin <-> Water + L-methionine + Oxidized thioredoxin in the cytosol. L-methionine-S-oxide reductase, reversible (EC 1.8.4.13, 1.8.4.14), encoded by SAG0067_RS112990. MetaNetX MNXR83306.
- ATP + Water + L-methionine -> S-Adenosyl-L-methionine + hydrogenphosphate + Diphosphate in the cytosol. Methionine Adenosyltransferase (EC 2.5.1.6), encoded by SAG0067_RS115970. Rhea 21083; KEGG R00177; MetaNetX MNXR101407.
- 5 Methyltetrahydropteroyltri L glutamate + S-Adenosyl-L-homocysteine + proton <-> S-Adenosyl-L-methionine + Tetrahydropteroyltri L glutamate in the cytosol. Methyltransferase (EC 2.1.1.-), encoded by SAG0067_RS119625 or WP_000241559.1. MetaNetX MNXR29256.
- 3 S-Adenosyl-L-methionine <-> 3 5-Methylthioadenosine + 4 proton + Nicotianamine in the cytosol. S-adenosyl-L-methionine:S-adenosyl-L-methionine 3-amino-3-carboxypropyltransferase, encoded by SAG0067_RS120120.
- S-Adenosyl-L-methionine + L-homocysteine -> S-Adenosyl-L-homocysteine + proton + L-methionine in the cytosol. homocysteine S-methyltransferase (EC 2.1.1.10), encoded by 1154816.3.1516.peg. MetaNetX MNXR2929.
- S-Adenosyl-L-homocysteine + Water <-> Adenosine + L-homocysteine in the cytosol. Adenosylhomocysteinase (EC 3.3.1.1), encoded by WP_000128173.1 or SAG0067_RS112545 or WP_000158740.1. MetaNetX MNXR578.
- L-homocysteine + L-serine -> L-cystathionine + Water in the cytosol. Cystathionine Beta-Synthase (EC 4.2.1.22), encoded by 1154816.3.249_5.peg. Rhea 10115; KEGG R01290; MetaNetX MNXR97019.
- L-homocysteine + S-Methyl-L-methionine -> proton + 2 L-methionine in the cytosol. Homocysteine Methyltransferase (EC 2.1.1.10), encoded by SAG0067_RS113960 or WP_000532325.1. MetaNetX MNXR2930.
- 5-Methyltetrahydrofolate + L-homocysteine <-> proton + L-methionine + 5,6,7,8-Tetrahydrofolate in the cytosol. 5-MethyltetrahydrofolateL-homocysteine S-methyltransferase (EC 2.1.1.13), no gene assigned. MetaNetX MNXR3495.
- 5 Methyltetrahydropteroyltri L glutamate + L-homocysteine -> L-methionine + Tetrahydropteroyltri L glutamate in the cytosol. 5 methyltetrahydropteroyltriglutamate homocysteine S methyltransferase (EC 2.1.1.14), encoded by 1154816.3.351_18.peg. MetaNetX MNXR7613.
- S-Adenosyl-L-homocysteine + Water <-> Adenine + S-Ribosyl-L-homocysteine in the cytosol. S-adenosylhomocysteine nucleosidase reversible (EC 3.2.2.9), encoded by SAG0067_RS121125 and SAG0067_RS121125. MetaNetX MNXR579.
- S-Ribosyl-L-homocysteine -> 4,5-dihydroxy-2,3-pentanedione + L-homocysteine in the cytosol. S-ribosylhomocysteine cleavage enzyme (EC 4.4.1.21), encoded by SAG0067_RS119980 or WP_000159885.1. MetaNetX MNXR4623.
- 3-Mercaptolactate + Nicotinamide adenine dinucleotide <-> proton + 3-mercaptopyruvate + Nicotinamide adenine dinucleotide - reduced in the cytosol. 3-Mercaptolactate:NAD+ Oxidoreductase (EC 1.1.1.27), encoded by WP_000197055.1 or SAG0067_RS119465 or QOR44_RS04470 or SAG0067_RS116445. MetaNetX MNXR69411.
- hydrogen cyanide + 3-mercaptopyruvate -> proton + Pyruvate + thiocyanate in the cytosol. 3-Mercaptopyruvate Sulfurtransferase (EC 2.8.1.2), encoded by SAG0067_RS117380. KEGG R03106; MetaNetX MNXR101422.
- Acetyl-CoA + L-serine -> O-Acetyl-L-serine + Coenzyme A in the cytosol. Serine acetyltransferase (EC 2.3.1.30), encoded by 1154816.3.556_1.peg. MetaNetX MNXR4808.
- L-serine -> Ammonium + Pyruvate in the cytosol. L-Serine Ammonia-Lyase Ec:4.3.1.17, encoded by SAG0067_RS120635 and SAG0067_RS120630. MetaNetX MNXR84190.